Valine, leucine and isoleucine degradation in an organism or community that the file does not name
Subsystem of SRR9275272.asm1 (Gibbons-Lab/2021_microbiome_course_data), a genome-scale metabolic model of an organism or community that the file does not name. It holds 8 reactions and 7 genes.
The model file names no subsystems; reactions are grouped by the subsystem or pathway that their identifiers have in BiGG, VMH, KEGG or MetaCyc, so a group may be only a fragment of its pathway.

1. 2 Methylprop 2 enoyl CoA  2 Methylbut 2 enoyl CoA, EC 4.2.1.17
   Trans-2-Methylbut-2-enoyl-CoA + H2O => (S)-3-Hydroxy-2-methylbutyryl-CoA  (cytosol)

2. 3 hydroxyacyl CoA dehydrogenase  2 Methylacetoacetyl CoA, EC 1.1.1.178, 1.1.1.35
   (S)-3-Hydroxy-2-methylbutyryl-CoA + Nicotinamide adenine dinucleotide <=> 2-Methyl-3-acetoacetyl-CoA + H+ + Nicotinamide adenine dinucleotide - reduced  (cytosol)
   Genes: k141_7_21

3. 2-Methylacetyl-CoA thiolase, EC 2.3.1.16, 2.3.1.9
   2-Methyl-3-acetoacetyl-CoA + Coenzyme A => Acetyl-CoA + Propanoyl-CoA  (cytosol)

4. Methylcrotonoyl-CoA carboxylase, EC 6.4.1.4
   3-Methylbut-2-enoyl-CoA + ATP + Bicarbonate => 3-Methylglutaconyl-CoA + ADP + H+ + Phosphate  (cytosol)
   Genes: k141_25_62 or k141_46_148

5. Methylglutaconyl-CoA hydratase, EC 4.2.1.18
   3-Methylglutaconyl-CoA + H2O <=> Hydroxymethylglutaryl CoA  (cytosol)

6. 2-oxoisovalerate dehydrogenase (acylating; 4-methyl-2-oxopentaoate), EC 1.2.1.25
   4-Methyl-2-oxopentanoate + Coenzyme A + Nicotinamide adenine dinucleotide <=> CO2 + Isovaleryl-CoA + Nicotinamide adenine dinucleotide - reduced  (cytosol)
   Genes: k141_25_84 or k141_70_47 or k141_75_70 or (k141_70_47 and k141_85_290)

7. 2-oxoisovalerate dehydrogenase (acylating; 3-methyl-2-oxobutanoate), EC 1.2.1.25
   3-Methyl-2-oxobutanoate + Coenzyme A + Nicotinamide adenine dinucleotide => CO2 + Isobutyryl-CoA + Nicotinamide adenine dinucleotide - reduced  (cytosol)
   Genes: k141_25_84 or k141_70_47 or k141_75_70 or (k141_70_47 and k141_85_290)

8. 2-oxoisovalerate dehydrogenase (acylating; 3-methyl-2-oxopentanoate), EC 1.2.1.25
   (S)-3-Methyl-2-oxopentanoate + Coenzyme A + Nicotinamide adenine dinucleotide => 2-Methylbutanoyl-CoA + CO2 + Nicotinamide adenine dinucleotide - reduced  (cytosol)
   Genes: k141_25_84 or k141_70_47 or k141_75_70 or (k141_70_47 and k141_85_290)

Genes: k141_7_21, k141_25_62, k141_46_148, k141_25_84, k141_70_47, k141_75_70, k141_85_290